SRR9222181.asm1 (Gibbons-Lab/2021_microbiome_course_data): Transport, solvent extrusion
Organism: an organism or community that the file does not name
18 reactions and 10 genes.
The model file names no subsystems; reactions are grouped by the subsystem or pathway that their identifiers have in BiGG, VMH, KEGG or MetaCyc, so a group may be only a fragment of its pathway.

1. Ampicilin  transport out via proton antiport TtgABC system  cytoplasmexternal
   Ampicillin [cytosol] + H+ [periplasm] → Ampicillin [extracellular space] + H+ [cytosol]
   Genes: (k141_282_70 and k141_282_71 and k141_282_72) or (k141_643_68 and k141_643_69 and k141_643_70)

2. Ampicilin  transport out via proton antiport TtgABC system  periplasmexternal
   Ampicillin [periplasm] + H+ [periplasm] → Ampicillin [extracellular space] + H+ [cytosol]
   Genes: (k141_282_70 and k141_282_71 and k141_282_72) or (k141_643_68 and k141_643_69 and k141_643_70)

3. Chloramphenicol extrusion
   Chloramphenicol [cytosol] + H+ [periplasm] → Chloramphenicol [extracellular space] + H+ [cytosol]
   Genes: (k141_282_70 and k141_282_71 and k141_282_72) or (k141_643_68 and k141_643_69 and k141_643_70)

4. Chloramphenicol extrusion via ABC system
   ATP [cytosol] + Chloramphenicol [cytosol] + H2O [cytosol] → ADP [cytosol] + Chloramphenicol [extracellular space] + H+ [cytosol] + Phosphate [cytosol]
   Genes: k141_257_21

5. Formaldehyde extrusion pump
   Formaldehyde [cytosol] + H+ [periplasm] → Formaldehyde [extracellular space] + H+ [cytosol]
   Genes: k141_282_72 and k141_284_6

6. Formaldehyde extrusion  pp
   Formaldehyde [cytosol] + H+ [periplasm] → Formaldehyde [periplasm] + H+ [cytosol]
   Genes: k141_493_84

7. Indole transport out via proton antiport  cytosolexternal
   H+ [periplasm] + Indole [cytosol] → H+ [cytosol] + Indole [extracellular space]
   Genes: (k141_282_70 and k141_282_71 and k141_282_72) or (k141_643_68 and k141_643_69 and k141_643_70)

8. Indole transport out via proton antiport  periplasmexternal
   H+ [periplasm] + Indole [periplasm] → H+ [cytosol] + Indole [extracellular space]
   Genes: (k141_282_70 and k141_282_71 and k141_282_72) or (k141_643_68 and k141_643_69 and k141_643_70)

9. M xylene  transport out via proton antiport  cytosolexternal
   H+ [periplasm] + M-Xylene [cytosol] → H+ [cytosol] + M-Xylene [extracellular space]
   Genes: (k141_282_70 and k141_282_71 and k141_282_72) or (k141_643_68 and k141_643_69 and k141_643_70)

10. M xylene transport out via proton antiport  periplasmexternal
   H+ [periplasm] + M-Xylene [periplasm] → H+ [cytosol] + M-Xylene [extracellular space]
   Genes: (k141_282_70 and k141_282_71 and k141_282_72) or (k141_643_68 and k141_643_69 and k141_643_70)

11. Phenylethanol extrusiont via ABC system
   ATP [cytosol] + H2O [cytosol] + Phenylethyl alcohol [cytosol] → ADP [cytosol] + H+ [cytosol] + Phenylethyl alcohol [extracellular space] + Phosphate [cytosol]
   Genes: k141_257_21

12. P xylene  transport out via proton antiport  cytosolexternal
   H+ [periplasm] + P-methyltoluene [cytosol] → H+ [cytosol] + P-methyltoluene [extracellular space]
   Genes: (k141_282_70 and k141_282_71 and k141_282_72) or (k141_643_68 and k141_643_69 and k141_643_70)

13. P xylene transport out via proton antiport  periplasmexternal
   H+ [periplasm] + P-methyltoluene [periplasm] → H+ [cytosol] + P-methyltoluene [extracellular space]
   Genes: (k141_282_70 and k141_282_71 and k141_282_72) or (k141_643_68 and k141_643_69 and k141_643_70)

14. Toluene  transport out via proton antiport  cytosolexternal
   H+ [periplasm] + Toluene [cytosol] → H+ [cytosol] + Toluene [extracellular space]
   Genes: (k141_282_70 and k141_282_71 and k141_282_72) or (k141_643_68 and k141_643_69 and k141_643_70)

15. Toluene  transport out via proton antiport  cytosolperiplasm
   H+ [periplasm] + Toluene [cytosol] → H+ [cytosol] + Toluene [periplasm]
   Genes: k141_643_45

16. Toluene transport out via proton antiport  periplasmexternal
   H+ [periplasm] + Toluene [periplasm] → H+ [cytosol] + Toluene [extracellular space]
   Genes: (k141_282_70 and k141_282_71 and k141_282_72) or (k141_643_68 and k141_643_69 and k141_643_70)

17. Tetracycline transport via TtgABC  system
   H+ [periplasm] + Tetracycline [cytosol] → H+ [cytosol] + Tetracycline [extracellular space]
   Genes: (k141_282_70 and k141_282_71 and k141_282_72) or (k141_643_68 and k141_643_69 and k141_643_70)

18. Tetracycline Efflux  MSF
   H+ [periplasm] + Tetracycline [cytosol] → H+ [cytosol] + Tetracycline [periplasm]
   Genes: k141_643_45

Genes: k141_282_70, k141_282_71, k141_282_72, k141_643_68, k141_643_69, k141_643_70, k141_257_21, k141_284_6, k141_493_84, k141_643_45